Cardiolipin Biosynthesis CL(a-13:0/a-25:0/i-22:0/i-19:0)[rac] (SMP0425928)

Organism: Mus musculus
Category: Metabolite Pathway / Metabolic

Description:
Cardiolipin (CL) is an important component of the inner mitochondrial membrane where it constitutes about 20% of the total lipid composition. It is essential for the optimal function of numerous enzymes that are involved in mitochondrial energy metabolism (Wikipedia). Cardiolipin biosynthesis occurs mainly in the mitochondria, but there also exists an alternative synthesis route for CDP-diacylglycerol that takes place in the endoplasmic reticulum. This second route may supplement this pathway. All membrane-localized enzymes are coloured dark green in the image. First, dihydroxyacetone phosphate (or glycerone phosphate) from glycolysis is used by the cytosolic enzyme glycerol-3-phosphate dehydrogenase [NAD(+)] to synthesize sn-glycerol 3-phosphate. Second, the mitochondrial outer membrane enzyme glycerol-3-phosphate acyltransferase esterifies an acyl-group to the sn-1 position of sn-glycerol 3-phosphate to form 1-acyl-sn-glycerol 3-phosphate (lysophosphatidic acid or LPA). Third, the enzyme 1-acyl-sn-glycerol-3-phosphate acyltransferase converts LPA into phosphatidic acid (PA or 1,2-diacyl-sn-glycerol 3-phosphate) by esterifying an acyl-group to the sn-2 position of the glycerol backbone. PA is then transferred to the inner mitochondrial membrane to continue cardiolipin synthesis. Fourth, magnesium-dependent phosphatidate cytidylyltransferase catalyzes the conversion of PA into CDP-diacylglycerol. Fifth, CDP-diacylglycerol--glycerol-3-phosphate 3-phosphatidyltransferase synthesizes phosphatidylglycerophosphate (PGP). Sixth, phosphatidylglycerophosphatase and protein-tyrosine phosphatase dephosphorylates PGP to form phosphatidylglycerol (PG). Last, cardiolipin synthase catalyzes the synthesis of cardiolipin by transferring a phosphatidyl group from a second CDP-diacylglycerol to PG. It requires a divalent metal cation cofactor.

References:
PMID 3027100, PMID 3755721, PMID 3015943, PMID 1721057, PMID 16682971, PMID 16141072